Viral life cycle - HIV-1 - Proteus mirabilis HI4320
KEGG pathway pmr03250
Organism: Proteus mirabilis HI4320 (Prokaryotes > Bacteria > Enterobacteria > Proteus)
Projected from a reference pathway through KEGG orthologs, so not all of it need apply to this organism.
Class: Genetic Information Processing > Information processing in viruses

Genes
* ppiA (PMI2823): peptidyl-prolyl cis-trans isomerase A [K03767; EC 5.2.1.8]
